One subsystem of Gut microbiome atlas model msp_0461, a genome-scale metabolic model of Clostridiales bacterium CIM:MAG 701 (metagenomic species pangenome msp_0461): 26 reactions.
The model file names no subsystems; reactions are grouped by the subsystem or pathway that their identifiers have in BiGG, VMH, KEGG or MetaCyc, so a group may be only a fragment of its pathway.

- Adenosine + Homocysteine -> H2O + S-Adenosyl-homocysteine in the cytosol. S-Adenosyl-L-homocysteine hydrolase (EC 3.3.1.1), no gene assigned.
- H2O + S-Adenosyl-homocysteine <-> Adenine + S-Ribosylhomocysteine in the cytosol. S-Adenosyl-L-homocysteine homocysteinylribohydrolase (EC 3.2.2.9), no gene assigned.
- H2O + 5-Methylthioadenosine <-> Adenine + 5-Methylthio-D-ribose in the cytosol. Methylthioadenosine methylthioribohydrolase (EC 3.2.2.16, 3.2.2.9), no gene assigned.
- Phosphate + H+ + 5-Methylthioadenosine <-> Adenine + methylthioribose-1-phosphate in the cytosol. 5'-Methylthioadenosine:orthophosphate (EC 2.4.2.28), no gene assigned.
- methylthioribose-1-phosphate <-> methylthioribulose-1-phosphate in the cytosol. 5-Methylthio-5-deoxy-D-ribose-1-phosphate ketol-isomerase (EC 5.3.1.23), no gene assigned.
- methylthioribulose-1-phosphate -> H2O + 2,3-diketo5-methylthio-1-phosphopentane in the cytosol. S-Methyl-5-thio-D-ribulose-1-phosphate hydro-lyase (EC 4.2.1.109), no gene assigned.
- 2,3-diketo5-methylthio-1-phosphopentane <-> H+ + 2-Hydroxy-3-keto-5-methylthiopentenyl-1-phosphate in the cytosol. 2,3-diketo-5-methylthiopentyl-1-phosphate enolase (EC 3.1.3.77), no gene assigned.
- H2O + 2-Hydroxy-3-keto-5-methylthiopentenyl-1-phosphate -> Phosphate + H+ + 1,2-dihydroxy-3-keto-5-methylthiopentene in the cytosol. 2-hydroxy-3-keto-5-methylthiopentenyl-1-phosphate phophatase (EC 3.1.3.77), no gene assigned.
- O2 + 1,2-dihydroxy-3-keto-5-methylthiopentene -> Formate + H+ + 4-methylthio 2-oxobutyrate in the cytosol. 1,2-dihydroxy-5-(methylthio)pent-1-en-3-one:oxygen oxidoreductase (EC 1.13.11.54), no gene assigned.
- L-Glutamate + 4-methylthio 2-oxobutyrate <-> 2-Oxoglutarate + L-Methionine in the cytosol. 2-keto-4-methylthiobutyrate transamination (EC 2.6.1.5, 2.6.1.57), no gene assigned.
- 2-Oxoglutarate + L-Cysteine <-> L-Glutamate + Mercaptopyruvate in the cytosol. L-Cysteine:2-oxoglutarate aminotransferase (EC 2.6.1.3, 2.6.1.1), no gene assigned.
- 2-Oxoglutarate + L-Cysteate <-> L-Glutamate + 3-Sulfopyruvate in the cytosol. L-Cysteate:2-oxoglutarate aminotransferase (EC 2.6.1.1), no gene assigned.
- L-Glutamate + 3-Sulfinopyruvate -> 2-Oxoglutarate + 3-Sulfinoalanine in the cytosol. 3-Sulfino-L-alanine:2-oxoglutarate aminotransferase (EC 2.6.1.1), no gene assigned.
- H2O + ATP + L-Methionine <-> Phosphate + PPi + S-Adenosyl-L-methionine in the cytosol. ATP:L-methione S-adenosyltransferase (EC 2.5.1.6), no gene assigned.
- S-Adenosyl-L-methionine + H+ -> CO2 + S-Adenosylmethioninamine in the cytosol. S-Adenosyl-L-methionine carboxy-lyase (EC 4.1.1.50), no gene assigned.
- Putrescine + S-Adenosylmethioninamine -> H+ + 5-Methylthioadenosine + Spermidine in the cytosol. S-Adenosylmethioninamine:putrescine 3-aminopropyltransferase (EC 2.5.1.16), no gene assigned.
- S-Adenosyl-L-methionine + Homocysteine -> S-Adenosyl-homocysteine + L-Methionine + H+ in the cytosol. S-Adenosyl-L-methionine:L-homocysteine S-methyltransferase (EC 2.1.1.10), no gene assigned.
- H2O + L-Methionine <-> NH3 + 2-Oxobutyrate + MTTL in the cytosol. L-Methionine methanethiol-lyase (deaminating) (EC 4.4.1.11), no gene assigned.
- S-Adenosyl-L-methionine + DNA cytosine -> S-Adenosyl-homocysteine + H+ + DNA 5-methylcytosine in the cytosol. S-Adenosyl-L-methionine:DNA (cytosine-5-)-methyltransferase (EC 2.1.1.37), no gene assigned.
- Acetyl-CoA + L-Serine -> CoA + O-Acetyl-L-serine in the cytosol. serine O-acetyltransferase (EC 2.3.1.30), no gene assigned.
- H2S + O-Acetyl-L-serine -> Acetate + H+ + L-Cysteine in the cytosol. O3-Acetyl-L-serine acetate-lyase (adding hydrogen sulfide) (EC 2.5.1.47, 2.5.1.65, 4.2.99.8), no gene assigned.
- H2O + L-Cysteine -> NH3 + Pyruvate + H2S in the cytosol. L-Cysteine L-homocysteine-lyase (deaminating) (EC 4.1.99.1, 4.4.1.1, 4.4.1.8), no gene assigned.
- H2O + L-Cystine <-> NH3 + Pyruvate + Thiocysteine in the cytosol. L-Cystine Lysteine-lyase (deaminating) (EC 4.4.1.1, 4.4.1.8), no gene assigned.
- L-Serine <-> H2O + Dehydroalanine in the cytosol. L-Serine hydro-lyase (deaminating) (EC 4.3.1.17), no gene assigned.
- 5-Methyltetrahydrofolate + Homocysteine -> L-Methionine + Tetrahydrofolate in the cytosol. 5-Methyltetrahydrofolate:L-homocysteine S-methyltransferase (EC 2.1.1.13, 2.1.1.14), no gene assigned.
- 5-Methyltetrahydropteroyltri-L-glutamate + Homocysteine -> L-Methionine + Tetrahydropteroyltri-L-glutamate in the cytosol. 5-Methyltetrahydropteroyltri-L-glutamate:L-homocysteine (EC 2.1.1.14), no gene assigned.

Subsystem: Cysteine and methionine metabolism